Ubiquinone and other terpenoid-quinone biosynthesis in Rubrobacter xylanophilus (strain DSM 9941 / NBRC 16129)
Subsystem of Path2Models BMID000000141687, a genome-scale metabolic model of Rubrobacter xylanophilus (strain DSM 9941 / NBRC 16129). It holds 21 reactions and 21 genes.
The model assigns no subsystems; reactions are grouped by the KEGG pathway of their KEGG reaction, so a group may be only a fragment of its pathway. Arrows are two-way because the pipeline did not curate directions.

- H2O + 1,4-dihydroxy-2-naphthoyl-CoA(4-) ⇌ H(+) + 4-(2'-carboxyphenyl)-4-oxobutyryl-CoA in the intracellular. 4-(2-carboxyphenyl)-4-oxobutanoyl-CoA dehydratase (cyclizing) (EC 4.1.3.36), encoded by Rxyl_2893 or MetaCyc_GH8O_2955_MONOMER.
- diphosphate(3-) + AMP + 4-(2'-carboxyphenyl)-4-oxobutyryl-CoA ⇌ CoA + 2-succinatobenzoate + ATP in the intracellular. O-Succinylbenzoate:CoA ligase (AMP-forming) (EC 6.2.1.26), encoded by Rxyl_2891 or MetaCyc_GH8O_2953_MONOMER.
- 2-succinatobenzoate + H2O ⇌ (1R,6R)-2-(3-carboxylatopropanoyl)-6-hydroxycyclohexa-2,4-diene-1-carboxylate in the intracellular. (1R,6R)-6-hydroxy-2-succinylcyclohexa-2,4-diene-1-carboxylate hydrolyase (2-succinylbenzoate-forming) (EC 4.2.1.113), encoded by Rxyl_2892 or MetaCyc_GH8O_2958_MONOMER.
- (1R,6R)-2-(3-carboxylatopropanoyl)-6-hydroxycyclohexa-2,4-diene-1-carboxylate + pyruvate ⇌ 2-succinyl-5-enolpyruvyl-6-hydroxy-3-cyclohexene-1-carboxylate in the intracellular. 2-succinyl-6-hydroxy-2,4-cyclohexadiene-1-carboxylate synthase (EC 4.2.99.20), encoded by Rxyl_2894 or MetaCyc_GH8O_2958_MONOMER.
- H(+) + 2-oxoglutarate + isochorismate(2-) ⇌ CO(2) + 2-succinyl-5-enolpyruvyl-6-hydroxy-3-cyclohexene-1-carboxylate in the intracellular. 2-succinyl-5-enolpyruvyl-6-hydroxy-3-cyclohexene-1-carboxylate synthase (EC 2.2.1.9), encoded by Rxyl_2896 or MetaCyc_GH8O_2958_MONOMER.
- 1,4-dihydroxy-2-naphthoate + all-trans-Octaprenyl diphosphate ⇌ diphosphate(3-) + CO(2) + 2-Demethylmenaquinone in the intracellular. all-trans-polyprenyl diphosphate:1,4-dihydroxy-2-naphthoate polyprenyltransferase (EC 2.5.1.74), encoded by Rxyl_1967.
- H(+) + S-adenosyl-L-homocysteine + Menaquinone ⇌ S-adenosyl-L-methionine + 2-Demethylmenaquinone in the intracellular. S-adenosyl-L-methione:demethylmenaquinone methyltransferase (EC 2.1.1.163), encoded by Rxyl_1973.
- H(+) + Phylloquinone + S-adenosyl-L-homocysteine ⇌ S-adenosyl-L-methionine + demethylphylloquinone in the intracellular. R06859 (EC 2.1.1.163), encoded by Rxyl_1973.
- 1,4-dihydroxy-2-naphthoate + Phytyl diphosphate ⇌ diphosphate(3-) + CO(2) + demethylphylloquinone in the intracellular. R06858 (EC 2.5.1.-), encoded by Rxyl_1967.
- H(+) + 4-hydroxy-3-octaprenylbenzoate ⇌ CO(2) + 2-octaprenylphenol in the intracellular. 3-octaprenyl-4-hydroxybenzoate carboxy-lyase (EC 4.1.1.-), no gene assigned.
- 3-(all-trans-octaprenyl)benzene-1,2-diol + H2O + NADP(+) ⇌ H(+) + 2-octaprenylphenol + dioxygen + NADPH in the intracellular. R04987 (EC 1.14.13.-), encoded by Rxyl_1337 or MetaCyc_GH8O_1361_MONOMER.
- H2O + NADP(+) + 2-Polyprenyl-6-hydroxyphenol ⇌ H(+) + dioxygen + 2-Polyprenylphenol + NADPH in the intracellular. 2-polyprenylphenol,NADPH:oxygen oxidoreductase (6-hydroxylating), encoded by Rxyl_1337.
- H(+) + diphosphate(3-) + 4-Hydroxy-3-polyprenylbenzoate ⇌ 4-hydroxybenzoate + all-trans-Polyprenyl diphosphate in the intracellular. Polyisopentenylpyrolinate:4-hydroxybenzoate nonaprenyltransferase (EC 2.5.1.-, 2.5.1.39), encoded by Rxyl_2757.
- 4-hydroxybenzoate + all-trans-Octaprenyl diphosphate ⇌ diphosphate(3-) + 4-hydroxy-3-octaprenylbenzoate in the intracellular. all-trans-octaprenyl-diphosphate:4-hydroxybenzoate 3-octaprenyltransferase (EC 2.5.1.-, 2.5.1.39), encoded by Rxyl_2757 or MetaCyc_GH8O_2001_MONOMER or MetaCyc_GH8O_2816_MONOMER.
- H2O + 4-hydroxybenzoyl-CoA(4-) ⇌ H(+) + CoA + 4-hydroxybenzoate in the intracellular. 4-Hydroxybenzoyl-CoA hydrolase (EC 3.1.2.23), encoded by MetaCyc_GH8O_2064_MONOMER or MetaCyc_GH8O_2417_MONOMER.
- S-adenosyl-L-homocysteine + 2-Polyprenyl-3-methyl-6-methoxy-1,4-benzoquinone ⇌ S-adenosyl-L-methionine + 2-Polyprenyl-6-methoxy-1,4-benzoquinone in the intracellular. R08774 (EC 2.1.1.201), encoded by Rxyl_1973.
- H(+) + S-adenosyl-L-homocysteine + 2-Octaprenyl-3-methyl-6-methoxy-1,4-benzoquinone ⇌ S-adenosyl-L-methionine + 6-methoxy-2-octaprenyl-1,4-benzoquinone in the intracellular. methyltransferase (EC 2.1.1.163, 2.1.1.201), encoded by Rxyl_1973.
- H(+) + 2-methoxy-6-(all-trans-octaprenyl)phenol + S-adenosyl-L-homocysteine ⇌ S-adenosyl-L-methionine + 3-(all-trans-octaprenyl)benzene-1,2-diol in the intracellular. S-adenosyl-L-methionine:3-(all-trans-octaprenyl)benzene-1,2-diol 2-O-methyltransferase (EC 2.1.1.222, 2.1.1.64), no gene assigned.
- chorismate(2-) ⇌ isochorismate(2-) in the intracellular. chorismate hydroxymutase (EC 5.4.4.2, 5.4.99.6), encoded by Rxyl_2897 or MetaCyc_GH8O_2959_MONOMER.
- 2-oxoglutarate + L-tyrosine zwitterion ⇌ 3-(4-hydroxyphenyl)pyruvate + L-glutamate in the intracellular. L-tyrosine:2-oxoglutarate aminotransferase (EC 2.6.1.1, 2.6.1.5, 2.6.1.57, 2.6.1.9), encoded by Rxyl_0726 or MetaCyc_GH8O_2378_MONOMER.
- H2O + 1,4-dihydroxy-2-naphthoyl-CoA(4-) ⇌ H(+) + CoA + 1,4-dihydroxy-2-naphthoate in the intracellular. 1,4-dihydroxy-2-naphthoyl-CoA hydrolase (EC 3.1.2.28), no gene assigned.

Genes: Rxyl_2894, MetaCyc_GH8O_2958_MONOMER, Rxyl_2893, MetaCyc_GH8O_2955_MONOMER, Rxyl_2891, MetaCyc_GH8O_2953_MONOMER, Rxyl_2892, Rxyl_2896, Rxyl_1337, MetaCyc_GH8O_1361_MONOMER, Rxyl_2897, MetaCyc_GH8O_2959_MONOMER, Rxyl_2757, MetaCyc_GH8O_2001_MONOMER, MetaCyc_GH8O_2816_MONOMER, Rxyl_1973, Rxyl_1967, Rxyl_0726, MetaCyc_GH8O_2378_MONOMER, MetaCyc_GH8O_2064_MONOMER, MetaCyc_GH8O_2417_MONOMER